Nicotinate and nicotinamide metabolism in Streptococcus pyogenes M1 476
Subsystem of Path2Models BMID000000142726, a genome-scale metabolic model of Streptococcus pyogenes M1 476. It holds 12 reactions and 8 genes.
The model assigns no subsystems; reactions are grouped by the KEGG pathway of their KEGG reaction, so a group may be only a fragment of its pathway. Arrows are two-way because the pipeline did not curate directions.

1. Nicotinate-nucleotide:pyrophosphate phosphoribosyltransferase (carboxylating) (MNXR55770_i), EC 2.4.2.19
   2 H(+) + 5-phosphoribosyl diphosphate + quinolinate(2-) ⇌ diphosphate(3-) + CO(2) + nicotinate beta-D-ribonucleotide  (intracellular)
   Genes: M1GAS476_0209
   KEGG R03348

2. Nicotinate D-ribonucleotide phosphohydrolase (MNXR3870_i), EC 3.1.3.5
   nicotinate beta-D-ribonucleotide + H2O ⇌ beta-D-ribosylnicotinate + phosphate  (intracellular)
   Genes: M1GAS476_0737
   KEGG R03346

3. Nicotinate D-ribonucleoside:orthophosphate ribosyltransferase (MNXR3856_i), EC 2.4.2.1
   H(+) + nicotinate + alpha-D-ribose 1-phosphate(2-) ⇌ beta-D-ribosylnicotinate + phosphate  (intracellular)
   Genes: M1GAS476_0759 or M1GAS476_0760
   KEGG R02295

4. ATP:nicotinamide-nucleotide adenylyltransferase (MNXR3836_i), EC 2.7.7.1, 2.7.7.18
   H(+) + nicotinate beta-D-ribonucleotide + ATP ⇌ diphosphate(3-) + deamido-NAD(2-)  (intracellular)
   Genes: M1GAS476_0327
   KEGG R03005

5. deamido-NAD+:ammonia ligase (AMP-forming) (MNXR3769_i), EC 6.3.1.5, 6.3.5.1
   H(+) + diphosphate(3-) + AMP + NAD(+) ⇌ NH4(+) + ATP + deamido-NAD(2-)  (intracellular)
   Genes: M1GAS476_1435
   KEGG R00189

6. Deamido-NAD+:L-glutamine amido-ligase (AMP-forming) (MNXR33034_i), EC 6.3.1.5, 6.3.5.1
   H2O + ATP + deamido-NAD(2-) + L-glutamine zwitterion ⇌ H(+) + diphosphate(3-) + AMP + NAD(+) + L-glutamate  (intracellular)
   Genes: M1GAS476_1435
   KEGG R00257

7. ATP:nicotinamide-nucleotide adenylyltransferase (MNXR3827_i), EC 2.7.7.1, 2.7.7.18
   H(+) + ATP + beta-nicotinamide D-ribonucleotide ⇌ diphosphate(3-) + NAD(+)  (intracellular)
   Genes: M1GAS476_0327
   KEGG R00137

8. ATP:NAD+ 2'-phosphotransferase (MNXR3759_i), EC 2.7.1.23
   H(+) + NADP(+) + ADP ⇌ ATP + NAD(+)  (intracellular)
   Genes: M1GAS476_0907
   KEGG R00104

9. NADPH:NAD+ oxidoreductase (MNXR3771_i), EC 1.6.1.1, 1.6.1.2
   NADPH + NAD(+) ⇌ NADH(2-) + NADP(+)  (intracellular)
   Genes: M1GAS476_0907
   KEGG R00112

10. Nicotinate D-ribonucleotide:diphosphate phosphoribosyltransferase (MNXR55749_i), EC 2.4.2.11
   H(+) + nicotinate + 5-phosphoribosyl diphosphate ⇌ diphosphate(3-) + nicotinate beta-D-ribonucleotide  (intracellular)
   Genes: M1GAS476_1436
   KEGG R01724

11. Nicotinamide ribonucleotide phosphohydrolase (MNXR15016_i), EC 3.1.3.5
   H2O + beta-nicotinamide D-ribonucleotide ⇌ beta-nicotinamide D-riboside + phosphate  (intracellular)
   Genes: M1GAS476_0737
   KEGG R02323

12. N-Ribosylnicotinamide:orthophosphate ribosyltransferase (MNXR4360_i), EC 2.4.2.1
   H(+) + nicotinamide + alpha-D-ribose 1-phosphate(2-) ⇌ beta-nicotinamide D-riboside + phosphate  (intracellular)
   Genes: M1GAS476_0759 or M1GAS476_0760
   KEGG R02294

Genes: M1GAS476_0209, M1GAS476_0737, M1GAS476_0759, M1GAS476_0760, M1GAS476_0327, M1GAS476_1435, M1GAS476_1436, M1GAS476_0907